Biotin metabolism in Staphylococcus aureus M0944
Subsystem of AGORA2 Staphylococcus aureus M0944, a genome-scale metabolic model of Staphylococcus aureus M0944, version 2.01. It holds 4 reactions and 5 genes.

1. 8-amino-7-oxononanoate synthase, EC 2.3.1.47
   L-alanine + H+ + Pimeloyl-CoA ⇌ 8-Amino-7-oxononanoate + CO2 + CoA  (cytosol)

2. adenosylmethionine-8-amino-7-oxononanoate transaminase, EC 2.6.1.62
   8-Amino-7-oxononanoate + S-Adenosyl-L-methionine ⇌ S-Adenosyl-4-methylthio-2-oxobutanoate + 7,8-Diaminononanoate  (cytosol)
   Genes: 1158703.3.2320.peg

3. biotin-carboxyl-carrier-protein:carbon-dioxide ligase (ADP-forming)
   Holocarboxylase (biotin covalent bound to Lys residue of apoC) + ATP + Bicarbonate → ADP + Carboxybiotin-carboxyl-carrier protein + H+ + phosphate  (cytosol)
   Genes: U3S_RS10370 and U3S_RS09670 and U3S_RS10365 and unknown gene

4. Biotin synthase, EC 2.8.1.6
   S-Adenosyl-L-methionine + Dethiobiotin + Sulfur → Biotin + 5-Deoxyadenosine + H+ + L-methionine  (cytosol)
   Genes: 1158703.3.2319.peg